One subsystem of Mus musculus (SchroederLabWSU/ecMMU1868-TPS), a genome-scale metabolic model of Mus musculus: 6163 reactions and 291 genes (part 12 of 36).

1663. Oxalate transport via bicarbonate countertransport
   2 Bicarbonate [cytoplasm] + Oxalate [extracellular] + 8.18566 prot_Q9WVC8 [cytoplasm] -> 2 Bicarbonate [extracellular] + Oxalate [cytoplasm]
   Genes: Slc26a3

1664. Isocholic acid transport via bicarbonate countertransport (reversible)
   Bicarbonate [extracellular] + Isochenodeoxycholic acid; 3beta,7alpha,12alpha-Trihydroxy-5beta-cholanic acid [cytoplasm] + 30.4622 prot_Q80WK2 [cytoplasm] -> Bicarbonate [cytoplasm] + Isochenodeoxycholic acid; 3beta,7alpha,12alpha-Trihydroxy-5beta-cholanic acid [extracellular]
   Genes: Slc51b

1665. Transport of Phosphoenolpyruvate (reversible)
   Bicarbonate [cytoplasm] + Phosphoenolpyruvate [extracellular] -> Bicarbonate [extracellular] + Phosphoenolpyruvate [cytoplasm]

1666. Isocholic acid transport via bicarbonate countertransport (reversible)
   Bicarbonate [extracellular] + Isochenodeoxycholic acid; 3beta,7alpha,12alpha-Trihydroxy-5beta-cholanic acid [cytoplasm] + 25.3042 prot_Q8R000 [cytoplasm] -> Bicarbonate [cytoplasm] + Isochenodeoxycholic acid; 3beta,7alpha,12alpha-Trihydroxy-5beta-cholanic acid [extracellular]
   Genes: Slc51a

1667. Prostaglandin transport via bicarbonate countertransport
   Bicarbonate [cytoplasm] + Prostaglandin D2 [extracellular] + 29.982 prot_Q3TED0 [cytoplasm] -> Bicarbonate [extracellular] + Prostaglandin D2 [cytoplasm]
   Genes: Slco2a1

1668. Lithocholic acid 3-sulfate transport via bicarbonate countertransport (reversible)
   Bicarbonate [extracellular] + Lithocholic acid 3-sulfate [cytoplasm] + 3.6889 prot_A0A0N4SUN2 [cytoplasm] -> Bicarbonate [cytoplasm] + Lithocholic acid 3-sulfate [extracellular]
   Genes: Slco1b2

1669. Prostaglandin transport via bicarbonate countertransport
   Bicarbonate [cytoplasm] + Prostaglandin E1 [extracellular] + 29.2221 prot_Q3TED0 [cytoplasm] -> Bicarbonate [extracellular] + Prostaglandin E1 [cytoplasm]
   Genes: Slco2a1

1670. Lithocholic acid 3-sulfate transport via bicarbonate countertransport (reversible)
   Bicarbonate [extracellular] + Lithocholic acid 3-sulfate [cytoplasm] + 0.0292857 prot_Q8BZU3 [cytoplasm] -> Bicarbonate [cytoplasm] + Lithocholic acid 3-sulfate [extracellular]
   Genes: Slco2b1

1671. Prostaglandin transport via bicarbonate countertransport
   Bicarbonate [cytoplasm] + Prostaglandin E2 [extracellular] + 38.5194 prot_Q8K078 [cytoplasm] -> Bicarbonate [extracellular] + Prostaglandin E2 [cytoplasm]
   Genes: Slco4a1

1672. Leukotriene C4 transport via bicarbonate countertransport (reversible)
   Bicarbonate [extracellular] + Leukotriene C4 [cytoplasm] + 0.0119495 prot_Q8BZU3 [cytoplasm] -> Bicarbonate [cytoplasm] + Leukotriene C4 [extracellular]
   Genes: Slco2b1

1673. Prostaglandin transport via bicarbonate countertransport
   Bicarbonate [cytoplasm] + Prostaglandin E2 [extracellular] + 13.2706 prot_Q3TED0 [cytoplasm] -> Bicarbonate [extracellular] + Prostaglandin E2 [cytoplasm]
   Genes: Slco2a1

1674. Leukotriene C4 transport via bicarbonate countertransport (reversible)
   Bicarbonate [extracellular] + Leukotriene C4 [cytoplasm] + 0.653687 prot_A0A0N4SUN2 [cytoplasm] -> Bicarbonate [cytoplasm] + Leukotriene C4 [extracellular]
   Genes: Slco1b2

1675. Prostaglandin transport via bicarbonate countertransport
   Bicarbonate [cytoplasm] + Prostaglandin E2 [extracellular] + 14.1931 prot_D3YUC4 [cytoplasm] -> Bicarbonate [extracellular] + Prostaglandin E2 [cytoplasm]
   Genes: Slco3a1

1676. Transport of Phosphoenolpyruvate
   Bicarbonate [extracellular] + Phosphoenolpyruvate [cytoplasm] -> Bicarbonate [cytoplasm] + Phosphoenolpyruvate [extracellular]

1677. Prostaglandin transport via bicarbonate countertransport
   Bicarbonate [cytoplasm] + Prostaglandin E2 [extracellular] + 478.209 prot_Q99K89 [cytoplasm] -> Bicarbonate [extracellular] + Prostaglandin E2 [cytoplasm]
   Genes: Slco1a5

1678. Prostaglandin transport via bicarbonate countertransport (reversible)
   Bicarbonate [extracellular] + Prostaglandin D2 [cytoplasm] + 29.982 prot_Q3TED0 [cytoplasm] -> Bicarbonate [cytoplasm] + Prostaglandin D2 [extracellular]
   Genes: Slco2a1

1679. Prostaglandin H2 transport
   Bicarbonate [cytoplasm] + Prostaglandin H2 [extracellular] -> Bicarbonate [extracellular] + Prostaglandin H2 [cytoplasm]

1680. Prostaglandin transport via bicarbonate countertransport (reversible)
   Bicarbonate [extracellular] + Prostaglandin E1 [cytoplasm] + 29.2221 prot_Q3TED0 [cytoplasm] -> Bicarbonate [cytoplasm] + Prostaglandin E1 [extracellular]
   Genes: Slco2a1

1681. Prostaglandin I2 transport
   Bicarbonate [cytoplasm] + Prostaglandin I2 [extracellular] -> Bicarbonate [extracellular] + Prostaglandin I2 [cytoplasm]

1682. Prostaglandin transport via bicarbonate countertransport (reversible)
   Bicarbonate [extracellular] + Prostaglandin E2 [cytoplasm] + 38.5194 prot_Q8K078 [cytoplasm] -> Bicarbonate [cytoplasm] + Prostaglandin E2 [extracellular]
   Genes: Slco4a1

1683. Sulfate transport via bicarbonate countertransport
   2 Bicarbonate [cytoplasm] + 29.3678 prot_Q8R2Z3 [cytoplasm] + Sulfate [extracellular] -> 2 Bicarbonate [extracellular] + Sulfate [cytoplasm]
   Genes: Slc26a7

1684. Prostaglandin transport via bicarbonate countertransport (reversible)
   Bicarbonate [extracellular] + Prostaglandin E2 [cytoplasm] + 13.2706 prot_Q3TED0 [cytoplasm] -> Bicarbonate [cytoplasm] + Prostaglandin E2 [extracellular]
   Genes: Slco2a1

1685. Sulfate transport via bicarbonate countertransport
   2 Bicarbonate [cytoplasm] + 59.7019 prot_Q8BU91 [cytoplasm] + Sulfate [extracellular] -> 2 Bicarbonate [extracellular] + Sulfate [cytoplasm]
   Genes: Slc26a9

1686. Prostaglandin transport via bicarbonate countertransport (reversible)
   Bicarbonate [extracellular] + Prostaglandin E2 [cytoplasm] + 14.1931 prot_D3YUC4 [cytoplasm] -> Bicarbonate [cytoplasm] + Prostaglandin E2 [extracellular]
   Genes: Slco3a1

1687. Sulfate transport via bicarbonate countertransport
   2 Bicarbonate [cytoplasm] + 3485.69 prot_Q9CVN7 [cytoplasm] + Sulfate [extracellular] -> 2 Bicarbonate [extracellular] + Sulfate [cytoplasm]
   Genes: Slc26a2

1688. Prostaglandin transport via bicarbonate countertransport (reversible)
   Bicarbonate [extracellular] + Prostaglandin E2 [cytoplasm] + 478.209 prot_Q99K89 [cytoplasm] -> Bicarbonate [cytoplasm] + Prostaglandin E2 [extracellular]
   Genes: Slco1a5

1689. Sulfate transport via bicarbonate countertransport
   2 Bicarbonate [cytoplasm] + 3643.52 prot_A0A3B2W7P2 [cytoplasm] + Sulfate [extracellular] -> 2 Bicarbonate [extracellular] + Sulfate [cytoplasm]
   Genes: Slc26a8

1690. Prostaglandin H2 transport (reversible)
   Bicarbonate [extracellular] + Prostaglandin H2 [cytoplasm] -> Bicarbonate [cytoplasm] + Prostaglandin H2 [extracellular]

1691. Sulfate transport via bicarbonate countertransport
   2 Bicarbonate [cytoplasm] + 669.476 prot_Q80ZD3 [cytoplasm] + Sulfate [extracellular] -> 2 Bicarbonate [extracellular] + Sulfate [cytoplasm]
   Genes: Slc26a11

1692. Prostaglandin I2 transport (reversible)
   Bicarbonate [extracellular] + Prostaglandin I2 [cytoplasm] -> Bicarbonate [cytoplasm] + Prostaglandin I2 [extracellular]

1693. Sulfate transport via bicarbonate countertransport
   2 Bicarbonate [cytoplasm] + 219.294 prot_Q3UPH6 [cytoplasm] + Sulfate [extracellular] -> 2 Bicarbonate [extracellular] + Sulfate [cytoplasm]
   Genes: Slc26a1

1694. Taurocholic acid 3-sulfate transport via bicarbonate countertransport (reversible)
   Bicarbonate [extracellular] + 2.88578 prot_A0A0N4SUN2 [cytoplasm] + Taurocholic acid 3-sulfate [cytoplasm] -> Bicarbonate [cytoplasm] + Taurocholic acid 3-sulfate [extracellular]
   Genes: Slco1b2

1695. Sulfate transport via bicarbonate countertransport
   2 Bicarbonate [cytoplasm] + 31.9915 prot_Q9WVC8 [cytoplasm] + Sulfate [extracellular] -> 2 Bicarbonate [extracellular] + Sulfate [cytoplasm]
   Genes: Slc26a3

1696. Taurocholic acid 3-sulfate transport via bicarbonate countertransport (reversible)
   Bicarbonate [extracellular] + 0.0292857 prot_Q8BZU3 [cytoplasm] + Taurocholic acid 3-sulfate [cytoplasm] -> Bicarbonate [cytoplasm] + Taurocholic acid 3-sulfate [extracellular]
   Genes: Slco2b1

1697. Taurocholic acid 3-sulfate transport via bicarbonate countertransport
   Bicarbonate [cytoplasm] + 2.88578 prot_A0A0N4SUN2 [cytoplasm] + Taurocholic acid 3-sulfate [extracellular] -> Bicarbonate [extracellular] + Taurocholic acid 3-sulfate [cytoplasm]
   Genes: Slco1b2

1698. Taurochenodeoxycholic acid 3-sulfate transport via bicarbonate countertransport (reversible)
   Bicarbonate [extracellular] + 3.08305 prot_A0A0N4SUN2 [cytoplasm] + Taurochenodeoxycholic acid 3-sulfate [cytoplasm] -> Bicarbonate [cytoplasm] + Taurochenodeoxycholic acid 3-sulfate [extracellular]
   Genes: Slco1b2

1699. Taurocholic acid 3-sulfate transport via bicarbonate countertransport
   Bicarbonate [cytoplasm] + 0.0292857 prot_Q8BZU3 [cytoplasm] + Taurocholic acid 3-sulfate [extracellular] -> Bicarbonate [extracellular] + Taurocholic acid 3-sulfate [cytoplasm]
   Genes: Slco2b1

1700. Taurochenodeoxycholic acid 3-sulfate transport via bicarbonate countertransport (reversible)
   Bicarbonate [extracellular] + 0.0292857 prot_Q8BZU3 [cytoplasm] + Taurochenodeoxycholic acid 3-sulfate [cytoplasm] -> Bicarbonate [cytoplasm] + Taurochenodeoxycholic acid 3-sulfate [extracellular]
   Genes: Slco2b1

1701. Taurochenodeoxycholic acid 3-sulfate transport via bicarbonate countertransport
   Bicarbonate [cytoplasm] + 3.08305 prot_A0A0N4SUN2 [cytoplasm] + Taurochenodeoxycholic acid 3-sulfate [extracellular] -> Bicarbonate [extracellular] + Taurochenodeoxycholic acid 3-sulfate [cytoplasm]
   Genes: Slco1b2

1702. Taurocholate transport via bicarbonate countertransport (reversible)
   Bicarbonate [extracellular] + 10.0647 prot_Q8K078 [cytoplasm] + Taurocholic acid [cytoplasm] -> Bicarbonate [cytoplasm] + Taurocholic acid [extracellular]
   Genes: Slco4a1

1703. Taurochenodeoxycholic acid 3-sulfate transport via bicarbonate countertransport
   Bicarbonate [cytoplasm] + 0.0292857 prot_Q8BZU3 [cytoplasm] + Taurochenodeoxycholic acid 3-sulfate [extracellular] -> Bicarbonate [extracellular] + Taurochenodeoxycholic acid 3-sulfate [cytoplasm]
   Genes: Slco2b1

1704. Taurocholate transport via bicarbonate countertransport (reversible)
   Bicarbonate [extracellular] + 162.199 prot_Q99K89 [cytoplasm] + Taurocholic acid [cytoplasm] -> Bicarbonate [cytoplasm] + Taurocholic acid [extracellular]
   Genes: Slco1a5

1705. Taurocholate transport via bicarbonate countertransport
   Bicarbonate [cytoplasm] + 10.0647 prot_Q8K078 [cytoplasm] + Taurocholic acid [extracellular] -> Bicarbonate [extracellular] + Taurocholic acid [cytoplasm]
   Genes: Slco4a1

1706. Taurocholate transport via bicarbonate countertransport (reversible)
   Bicarbonate [extracellular] + 3.1703 prot_A0A0N4SUN2 [cytoplasm] + Taurocholic acid [cytoplasm] -> Bicarbonate [cytoplasm] + Taurocholic acid [extracellular]
   Genes: Slco1b2

1707. Taurocholate transport via bicarbonate countertransport
   Bicarbonate [cytoplasm] + 162.199 prot_Q99K89 [cytoplasm] + Taurocholic acid [extracellular] -> Bicarbonate [extracellular] + Taurocholic acid [cytoplasm]
   Genes: Slco1a5

1708. Taurocholate transport via bicarbonate countertransport (reversible)
   Bicarbonate [extracellular] + 0.0292857 prot_Q8BZU3 [cytoplasm] + Taurocholic acid [cytoplasm] -> Bicarbonate [cytoplasm] + Taurocholic acid [extracellular]
   Genes: Slco2b1

1709. Taurocholate transport via bicarbonate countertransport
   Bicarbonate [cytoplasm] + 3.1703 prot_A0A0N4SUN2 [cytoplasm] + Taurocholic acid [extracellular] -> Bicarbonate [extracellular] + Taurocholic acid [cytoplasm]
   Genes: Slco1b2

1710. Taurodeoxycholic acid 3-sulfate transport via bicarbonate countertransport (reversible)
   Bicarbonate [extracellular] + 3.6889 prot_A0A0N4SUN2 [cytoplasm] + Taurodeoxycholic acid 3-sulfate [cytoplasm] -> Bicarbonate [cytoplasm] + Taurodeoxycholic acid 3-sulfate [extracellular]
   Genes: Slco1b2

1711. Taurocholate transport via bicarbonate countertransport
   Bicarbonate [cytoplasm] + 0.0292857 prot_Q8BZU3 [cytoplasm] + Taurocholic acid [extracellular] -> Bicarbonate [extracellular] + Taurocholic acid [cytoplasm]
   Genes: Slco2b1

1712. Taurodeoxycholic acid 3-sulfate transport via bicarbonate countertransport (reversible)
   Bicarbonate [extracellular] + 0.0292857 prot_Q8BZU3 [cytoplasm] + Taurodeoxycholic acid 3-sulfate [cytoplasm] -> Bicarbonate [cytoplasm] + Taurodeoxycholic acid 3-sulfate [extracellular]
   Genes: Slco2b1

1713. Taurodeoxycholic acid 3-sulfate transport via bicarbonate countertransport
   Bicarbonate [cytoplasm] + 3.6889 prot_A0A0N4SUN2 [cytoplasm] + Taurodeoxycholic acid 3-sulfate [extracellular] -> Bicarbonate [extracellular] + Taurodeoxycholic acid 3-sulfate [cytoplasm]
   Genes: Slco1b2

1714. Taurohyocholic acid transport via bicarbonate countertransport (reversible)
   Bicarbonate [extracellular] + 3.6889 prot_A0A0N4SUN2 [cytoplasm] + Taurohyocholic acid; N-(3alpha,6alpha,7alpha-Trihydroxy-5beta-cholan-24-oyl)taurine [cytoplasm] -> Bicarbonate [cytoplasm] + Taurohyocholic acid; N-(3alpha,6alpha,7alpha-Trihydroxy-5beta-cholan-24-oyl)taurine [extracellular]
   Genes: Slco1b2

1715. Taurodeoxycholic acid 3-sulfate transport via bicarbonate countertransport
   Bicarbonate [cytoplasm] + 0.0292857 prot_Q8BZU3 [cytoplasm] + Taurodeoxycholic acid 3-sulfate [extracellular] -> Bicarbonate [extracellular] + Taurodeoxycholic acid 3-sulfate [cytoplasm]
   Genes: Slco2b1

1716. Taurohyocholic acid transport via bicarbonate countertransport (reversible)
   Bicarbonate [extracellular] + 0.0292857 prot_Q8BZU3 [cytoplasm] + Taurohyocholic acid; N-(3alpha,6alpha,7alpha-Trihydroxy-5beta-cholan-24-oyl)taurine [cytoplasm] -> Bicarbonate [cytoplasm] + Taurohyocholic acid; N-(3alpha,6alpha,7alpha-Trihydroxy-5beta-cholan-24-oyl)taurine [extracellular]
   Genes: Slco2b1

1717. Taurohyocholic acid transport via bicarbonate countertransport
   Bicarbonate [cytoplasm] + 3.6889 prot_A0A0N4SUN2 [cytoplasm] + Taurohyocholic acid; N-(3alpha,6alpha,7alpha-Trihydroxy-5beta-cholan-24-oyl)taurine [extracellular] -> Bicarbonate [extracellular] + Taurohyocholic acid; N-(3alpha,6alpha,7alpha-Trihydroxy-5beta-cholan-24-oyl)taurine [cytoplasm]
   Genes: Slco1b2

1718. Taurohyocholic acid transport via bicarbonate countertransport (reversible)
   Bicarbonate [extracellular] + 30.4622 prot_Q80WK2 [cytoplasm] + Taurohyocholic acid; N-(3alpha,6alpha,7alpha-Trihydroxy-5beta-cholan-24-oyl)taurine [cytoplasm] -> Bicarbonate [cytoplasm] + Taurohyocholic acid; N-(3alpha,6alpha,7alpha-Trihydroxy-5beta-cholan-24-oyl)taurine [extracellular]
   Genes: Slc51b

1719. Taurohyocholic acid transport via bicarbonate countertransport
   Bicarbonate [cytoplasm] + 0.0292857 prot_Q8BZU3 [cytoplasm] + Taurohyocholic acid; N-(3alpha,6alpha,7alpha-Trihydroxy-5beta-cholan-24-oyl)taurine [extracellular] -> Bicarbonate [extracellular] + Taurohyocholic acid; N-(3alpha,6alpha,7alpha-Trihydroxy-5beta-cholan-24-oyl)taurine [cytoplasm]
   Genes: Slco2b1

1720. Taurohyocholic acid transport via bicarbonate countertransport (reversible)
   Bicarbonate [extracellular] + 25.3042 prot_Q8R000 [cytoplasm] + Taurohyocholic acid; N-(3alpha,6alpha,7alpha-Trihydroxy-5beta-cholan-24-oyl)taurine [cytoplasm] -> Bicarbonate [cytoplasm] + Taurohyocholic acid; N-(3alpha,6alpha,7alpha-Trihydroxy-5beta-cholan-24-oyl)taurine [extracellular]
   Genes: Slc51a

1721. Taurohyocholic acid transport via bicarbonate countertransport
   Bicarbonate [cytoplasm] + 30.4622 prot_Q80WK2 [cytoplasm] + Taurohyocholic acid; N-(3alpha,6alpha,7alpha-Trihydroxy-5beta-cholan-24-oyl)taurine [extracellular] -> Bicarbonate [extracellular] + Taurohyocholic acid; N-(3alpha,6alpha,7alpha-Trihydroxy-5beta-cholan-24-oyl)taurine [cytoplasm]
   Genes: Slc51b

1722. T4 transport via bicarbonate countertransport (reversible)
   Bicarbonate [extracellular] + 82.7236 prot_A0A0N4SUZ6 [cytoplasm] + L-Thyroxine [cytoplasm] -> Bicarbonate [cytoplasm] + L-Thyroxine [extracellular]
   Genes: Slco1c1

1723. Taurohyocholic acid transport via bicarbonate countertransport
   Bicarbonate [cytoplasm] + 25.3042 prot_Q8R000 [cytoplasm] + Taurohyocholic acid; N-(3alpha,6alpha,7alpha-Trihydroxy-5beta-cholan-24-oyl)taurine [extracellular] -> Bicarbonate [extracellular] + Taurohyocholic acid; N-(3alpha,6alpha,7alpha-Trihydroxy-5beta-cholan-24-oyl)taurine [cytoplasm]
   Genes: Slc51a

1724. T4 transport via bicarbonate countertransport (reversible)
   Bicarbonate [extracellular] + 1155.67 prot_Q99K89 [cytoplasm] + L-Thyroxine [cytoplasm] -> Bicarbonate [cytoplasm] + L-Thyroxine [extracellular]
   Genes: Slco1a5

1725. T4 transport via bicarbonate countertransport
   Bicarbonate [cytoplasm] + 82.7236 prot_A0A0N4SUZ6 [cytoplasm] + L-Thyroxine [extracellular] -> Bicarbonate [extracellular] + L-Thyroxine [cytoplasm]
   Genes: Slco1c1

1726. T4 transport via bicarbonate countertransport (reversible)
   Bicarbonate [extracellular] + 108.307 prot_Q8K078 [cytoplasm] + L-Thyroxine [cytoplasm] -> Bicarbonate [cytoplasm] + L-Thyroxine [extracellular]
   Genes: Slco4a1

1727. T4 transport via bicarbonate countertransport
   Bicarbonate [cytoplasm] + 1155.67 prot_Q99K89 [cytoplasm] + L-Thyroxine [extracellular] -> Bicarbonate [extracellular] + L-Thyroxine [cytoplasm]
   Genes: Slco1a5

1728. T4 transport via bicarbonate countertransport (reversible)
   Bicarbonate [extracellular] + 0.0292857 prot_Q8BZU3 [cytoplasm] + L-Thyroxine [cytoplasm] -> Bicarbonate [cytoplasm] + L-Thyroxine [extracellular]
   Genes: Slco2b1

1729. T4 transport via bicarbonate countertransport
   Bicarbonate [cytoplasm] + 108.307 prot_Q8K078 [cytoplasm] + L-Thyroxine [extracellular] -> Bicarbonate [extracellular] + L-Thyroxine [cytoplasm]
   Genes: Slco4a1

1730. T3 transport via bicarbonate countertransport (reversible)
   Bicarbonate [extracellular] + 3.6889 prot_A0A0N4SUN2 [cytoplasm] + 3,3,5-Triiodo-L-Thyronine [cytoplasm] -> Bicarbonate [cytoplasm] + 3,3,5-Triiodo-L-Thyronine [extracellular]
   Genes: Slco1b2

1731. T4 transport via bicarbonate countertransport
   Bicarbonate [cytoplasm] + 0.0292857 prot_Q8BZU3 [cytoplasm] + L-Thyroxine [extracellular] -> Bicarbonate [extracellular] + L-Thyroxine [cytoplasm]
   Genes: Slco2b1

1732. T3 transport via bicarbonate countertransport (reversible)
   Bicarbonate [extracellular] + 93.2759 prot_Q8K078 [cytoplasm] + 3,3,5-Triiodo-L-Thyronine [cytoplasm] -> Bicarbonate [cytoplasm] + 3,3,5-Triiodo-L-Thyronine [extracellular]
   Genes: Slco4a1

1733. T3 transport via bicarbonate countertransport
   Bicarbonate [cytoplasm] + 3.6889 prot_A0A0N4SUN2 [cytoplasm] + 3,3,5-Triiodo-L-Thyronine [extracellular] -> Bicarbonate [extracellular] + 3,3,5-Triiodo-L-Thyronine [cytoplasm]
   Genes: Slco1b2

1734. T3 transport via bicarbonate countertransport (reversible)
   Bicarbonate [extracellular] + 0.0292857 prot_Q8BZU3 [cytoplasm] + 3,3,5-Triiodo-L-Thyronine [cytoplasm] -> Bicarbonate [cytoplasm] + 3,3,5-Triiodo-L-Thyronine [extracellular]
   Genes: Slco2b1

1735. T3 transport via bicarbonate countertransport
   Bicarbonate [cytoplasm] + 93.2759 prot_Q8K078 [cytoplasm] + 3,3,5-Triiodo-L-Thyronine [extracellular] -> Bicarbonate [extracellular] + 3,3,5-Triiodo-L-Thyronine [cytoplasm]
   Genes: Slco4a1

1736. T3 transport via bicarbonate countertransport (reversible)
   Bicarbonate [extracellular] + 956.418 prot_Q99K89 [cytoplasm] + 3,3,5-Triiodo-L-Thyronine [cytoplasm] -> Bicarbonate [cytoplasm] + 3,3,5-Triiodo-L-Thyronine [extracellular]
   Genes: Slco1a5

1737. T3 transport via bicarbonate countertransport
   Bicarbonate [cytoplasm] + 0.0292857 prot_Q8BZU3 [cytoplasm] + 3,3,5-Triiodo-L-Thyronine [extracellular] -> Bicarbonate [extracellular] + 3,3,5-Triiodo-L-Thyronine [cytoplasm]
   Genes: Slco2b1

1738. T3 transport via bicarbonate countertransport (reversible)
   Bicarbonate [extracellular] + 69.4131 prot_A0A0N4SUZ6 [cytoplasm] + 3,3,5-Triiodo-L-Thyronine [cytoplasm] -> Bicarbonate [cytoplasm] + 3,3,5-Triiodo-L-Thyronine [extracellular]
   Genes: Slco1c1

1739. T3 transport via bicarbonate countertransport
   Bicarbonate [cytoplasm] + 956.418 prot_Q99K89 [cytoplasm] + 3,3,5-Triiodo-L-Thyronine [extracellular] -> Bicarbonate [extracellular] + 3,3,5-Triiodo-L-Thyronine [cytoplasm]
   Genes: Slco1a5

1740. Tauroursodeoxycholic acid 3-sulfate transport via bicarbonate countertransport (reversible)
   Bicarbonate [extracellular] + 3.6889 prot_A0A0N4SUN2 [cytoplasm] + Tauroursodeoxycholic acid 3-sulfate [cytoplasm] -> Bicarbonate [cytoplasm] + Tauroursodeoxycholic acid 3-sulfate [extracellular]
   Genes: Slco1b2

1741. T3 transport via bicarbonate countertransport
   Bicarbonate [cytoplasm] + 69.4131 prot_A0A0N4SUZ6 [cytoplasm] + 3,3,5-Triiodo-L-Thyronine [extracellular] -> Bicarbonate [extracellular] + 3,3,5-Triiodo-L-Thyronine [cytoplasm]
   Genes: Slco1c1

1742. Tauroursodeoxycholic acid 3-sulfate transport via bicarbonate countertransport (reversible)
   Bicarbonate [extracellular] + 0.0292857 prot_Q8BZU3 [cytoplasm] + Tauroursodeoxycholic acid 3-sulfate [cytoplasm] -> Bicarbonate [cytoplasm] + Tauroursodeoxycholic acid 3-sulfate [extracellular]
   Genes: Slco2b1

1743. Tauroursodeoxycholic acid 3-sulfate transport via bicarbonate countertransport
   Bicarbonate [cytoplasm] + 3.6889 prot_A0A0N4SUN2 [cytoplasm] + Tauroursodeoxycholic acid 3-sulfate [extracellular] -> Bicarbonate [extracellular] + Tauroursodeoxycholic acid 3-sulfate [cytoplasm]
   Genes: Slco1b2

1744. Ursocholic acid transport via bicarbonate countertransport (reversible)
   Bicarbonate [extracellular] + 3.6889 prot_A0A0N4SUN2 [cytoplasm] + Ursocholic acid; 3alpha,7beta,12alpha-Trihydroxy-5beta-cholan-24-oic acid; 3alpha,7beta,12alpha-Trihydroxy-5beta-cholanic acid; 7beta-Hydroxyisocholic acid; 7-Epicholic acid [cytoplasm] -> Bicarbonate [cytoplasm] + Ursocholic acid; 3alpha,7beta,12alpha-Trihydroxy-5beta-cholan-24-oic acid; 3alpha,7beta,12alpha-Trihydroxy-5beta-cholanic acid; 7beta-Hydroxyisocholic acid; 7-Epicholic acid [extracellular]
   Genes: Slco1b2

1745. Tauroursodeoxycholic acid 3-sulfate transport via bicarbonate countertransport
   Bicarbonate [cytoplasm] + 0.0292857 prot_Q8BZU3 [cytoplasm] + Tauroursodeoxycholic acid 3-sulfate [extracellular] -> Bicarbonate [extracellular] + Tauroursodeoxycholic acid 3-sulfate [cytoplasm]
   Genes: Slco2b1

1746. Ursocholic acid transport via bicarbonate countertransport (reversible)
   Bicarbonate [extracellular] + 0.0292857 prot_Q8BZU3 [cytoplasm] + Ursocholic acid; 3alpha,7beta,12alpha-Trihydroxy-5beta-cholan-24-oic acid; 3alpha,7beta,12alpha-Trihydroxy-5beta-cholanic acid; 7beta-Hydroxyisocholic acid; 7-Epicholic acid [cytoplasm] -> Bicarbonate [cytoplasm] + Ursocholic acid; 3alpha,7beta,12alpha-Trihydroxy-5beta-cholan-24-oic acid; 3alpha,7beta,12alpha-Trihydroxy-5beta-cholanic acid; 7beta-Hydroxyisocholic acid; 7-Epicholic acid [extracellular]
   Genes: Slco2b1

1747. Ursocholic acid transport via bicarbonate countertransport
   Bicarbonate [cytoplasm] + 3.6889 prot_A0A0N4SUN2 [cytoplasm] + Ursocholic acid; 3alpha,7beta,12alpha-Trihydroxy-5beta-cholan-24-oic acid; 3alpha,7beta,12alpha-Trihydroxy-5beta-cholanic acid; 7beta-Hydroxyisocholic acid; 7-Epicholic acid [extracellular] -> Bicarbonate [extracellular] + Ursocholic acid; 3alpha,7beta,12alpha-Trihydroxy-5beta-cholan-24-oic acid; 3alpha,7beta,12alpha-Trihydroxy-5beta-cholanic acid; 7beta-Hydroxyisocholic acid; 7-Epicholic acid [cytoplasm]
   Genes: Slco1b2

1748. Ursocholic acid transport via bicarbonate countertransport (reversible)
   Bicarbonate [extracellular] + 30.4622 prot_Q80WK2 [cytoplasm] + Ursocholic acid; 3alpha,7beta,12alpha-Trihydroxy-5beta-cholan-24-oic acid; 3alpha,7beta,12alpha-Trihydroxy-5beta-cholanic acid; 7beta-Hydroxyisocholic acid; 7-Epicholic acid [cytoplasm] -> Bicarbonate [cytoplasm] + Ursocholic acid; 3alpha,7beta,12alpha-Trihydroxy-5beta-cholan-24-oic acid; 3alpha,7beta,12alpha-Trihydroxy-5beta-cholanic acid; 7beta-Hydroxyisocholic acid; 7-Epicholic acid [extracellular]
   Genes: Slc51b

1749. Ursocholic acid transport via bicarbonate countertransport
   Bicarbonate [cytoplasm] + 0.0292857 prot_Q8BZU3 [cytoplasm] + Ursocholic acid; 3alpha,7beta,12alpha-Trihydroxy-5beta-cholan-24-oic acid; 3alpha,7beta,12alpha-Trihydroxy-5beta-cholanic acid; 7beta-Hydroxyisocholic acid; 7-Epicholic acid [extracellular] -> Bicarbonate [extracellular] + Ursocholic acid; 3alpha,7beta,12alpha-Trihydroxy-5beta-cholan-24-oic acid; 3alpha,7beta,12alpha-Trihydroxy-5beta-cholanic acid; 7beta-Hydroxyisocholic acid; 7-Epicholic acid [cytoplasm]
   Genes: Slco2b1

1750. Ursocholic acid transport via bicarbonate countertransport (reversible)
   Bicarbonate [extracellular] + 25.3042 prot_Q8R000 [cytoplasm] + Ursocholic acid; 3alpha,7beta,12alpha-Trihydroxy-5beta-cholan-24-oic acid; 3alpha,7beta,12alpha-Trihydroxy-5beta-cholanic acid; 7beta-Hydroxyisocholic acid; 7-Epicholic acid [cytoplasm] -> Bicarbonate [cytoplasm] + Ursocholic acid; 3alpha,7beta,12alpha-Trihydroxy-5beta-cholan-24-oic acid; 3alpha,7beta,12alpha-Trihydroxy-5beta-cholanic acid; 7beta-Hydroxyisocholic acid; 7-Epicholic acid [extracellular]
   Genes: Slc51a

1751. Ursocholic acid transport via bicarbonate countertransport
   Bicarbonate [cytoplasm] + 30.4622 prot_Q80WK2 [cytoplasm] + Ursocholic acid; 3alpha,7beta,12alpha-Trihydroxy-5beta-cholan-24-oic acid; 3alpha,7beta,12alpha-Trihydroxy-5beta-cholanic acid; 7beta-Hydroxyisocholic acid; 7-Epicholic acid [extracellular] -> Bicarbonate [extracellular] + Ursocholic acid; 3alpha,7beta,12alpha-Trihydroxy-5beta-cholan-24-oic acid; 3alpha,7beta,12alpha-Trihydroxy-5beta-cholanic acid; 7beta-Hydroxyisocholic acid; 7-Epicholic acid [cytoplasm]
   Genes: Slc51b

1752. Ursodeoxycholic acid 3-sulfate transport via bicarbonate countertransport (reversible)
   Bicarbonate [extracellular] + 3.6889 prot_A0A0N4SUN2 [cytoplasm] + Ursodeoxycholic acid 3-sulfate [cytoplasm] -> Bicarbonate [cytoplasm] + Ursodeoxycholic acid 3-sulfate [extracellular]
   Genes: Slco1b2

1753. Ursocholic acid transport via bicarbonate countertransport
   Bicarbonate [cytoplasm] + 25.3042 prot_Q8R000 [cytoplasm] + Ursocholic acid; 3alpha,7beta,12alpha-Trihydroxy-5beta-cholan-24-oic acid; 3alpha,7beta,12alpha-Trihydroxy-5beta-cholanic acid; 7beta-Hydroxyisocholic acid; 7-Epicholic acid [extracellular] -> Bicarbonate [extracellular] + Ursocholic acid; 3alpha,7beta,12alpha-Trihydroxy-5beta-cholan-24-oic acid; 3alpha,7beta,12alpha-Trihydroxy-5beta-cholanic acid; 7beta-Hydroxyisocholic acid; 7-Epicholic acid [cytoplasm]
   Genes: Slc51a

1754. Ursodeoxycholic acid 3-sulfate transport via bicarbonate countertransport (reversible)
   Bicarbonate [extracellular] + 0.0292857 prot_Q8BZU3 [cytoplasm] + Ursodeoxycholic acid 3-sulfate [cytoplasm] -> Bicarbonate [cytoplasm] + Ursodeoxycholic acid 3-sulfate [extracellular]
   Genes: Slco2b1

1755. Ursodeoxycholic acid 3-sulfate transport via bicarbonate countertransport
   Bicarbonate [cytoplasm] + 3.6889 prot_A0A0N4SUN2 [cytoplasm] + Ursodeoxycholic acid 3-sulfate [extracellular] -> Bicarbonate [extracellular] + Ursodeoxycholic acid 3-sulfate [cytoplasm]
   Genes: Slco1b2

1756. Resistance-Nodulation-Cell Division (RND) TCDB:2.A.60.1.14 (reversible)
   3,3',5'-Triiodothyronine [cytoplasm] + Reduced Glutathione [extracellular] + Bicarbonate [extracellular] + 4.25662 prot_Q99K89 [cytoplasm] -> 3,3',5'-Triiodothyronine [extracellular] + Reduced Glutathione [cytoplasm] + Bicarbonate [cytoplasm]
   Genes: Slco1a5

1757. Resistance-Nodulation-Cell Division (RND) TCDB:2.A.60.1.14
   3,3',5'-Triiodothyronine [extracellular] + Reduced Glutathione [cytoplasm] + Bicarbonate [cytoplasm] + 4.25662 prot_Q99K89 [cytoplasm] -> 3,3',5'-Triiodothyronine [cytoplasm] + Reduced Glutathione [extracellular] + Bicarbonate [extracellular]
   Genes: Slco1a5

1758. Organic anion transporter 5 Utilized transport (reversible)
   3,3',5'-Triiodothyronine [cytoplasm] + 27.0349 prot_Q76M72 [cytoplasm] -> 3,3',5'-Triiodothyronine [extracellular]
   Genes: Slc22a27

1759. Resistance-Nodulation-Cell Division (RND) TCDB:2.A.60.1.14
   3,3',5'-Triiodothyronine [extracellular] + Glutathionyl-Leuc4 [cytoplasm] + Bicarbonate [cytoplasm] + 956.418 prot_Q99K89 [cytoplasm] -> 3,3',5'-Triiodothyronine [cytoplasm] + Glutathionyl-Leuc4 [extracellular] + Bicarbonate [extracellular]
   Genes: Slco1a5

1760. Organic anion transporter 5 Utilized transport (reversible)
   3,3',5'-Triiodothyronine [cytoplasm] + 81.243 prot_Q8VCA0 [cytoplasm] -> 3,3',5'-Triiodothyronine [extracellular]
   Genes: Slc22a19

1761. Resistance-Nodulation-Cell Division (RND) TCDB:2.A.60.1.14
   3,3',5'-Triiodothyronine [extracellular] + 1-(S-Glutathionyl)-2,4-Dinitrobenzene [cytoplasm] + Bicarbonate [cytoplasm] + 0.567566 prot_Q99K89 [cytoplasm] -> 3,3',5'-Triiodothyronine [cytoplasm] + 1-(S-Glutathionyl)-2,4-Dinitrobenzene [extracellular] + Bicarbonate [extracellular]
   Genes: Slco1a5

1762. Organic anion transporter 5 Utilized transport (reversible)
   3,3',5'-Triiodothyronine [cytoplasm] + 31.0101 prot_Q8VDE6 [cytoplasm] -> 3,3',5'-Triiodothyronine [extracellular]
   Genes: Slc22a26

1763. Resistance-Nodulation-Cell Division (RND) TCDB:2.A.60.1.14
   3,3',5'-Triiodothyronine [extracellular] + S-Glutathionyl-Ethacrynic-Acid [cytoplasm] + Bicarbonate [cytoplasm] + 956.418 prot_Q99K89 [cytoplasm] -> 3,3',5'-Triiodothyronine [cytoplasm] + S-Glutathionyl-Ethacrynic-Acid [extracellular] + Bicarbonate [extracellular]
   Genes: Slco1a5

1764. Organic anion transporter 5 Utilized transport (reversible)
   3,3',5'-Triiodothyronine [cytoplasm] + 30.1951 prot_A0JNU1 [cytoplasm] -> 3,3',5'-Triiodothyronine [extracellular]
   Genes: Slc22a29

1765. Organic anion transporter 5 Utilized transport
   3,3',5'-Triiodothyronine [extracellular] + 27.0349 prot_Q76M72 [cytoplasm] -> 3,3',5'-Triiodothyronine [cytoplasm]
   Genes: Slc22a27

1766. Organic anion transporter 5 Utilized transport (reversible)
   3,3',5'-Triiodothyronine [cytoplasm] + 25.9987 prot_Q810T7 [cytoplasm] -> 3,3',5'-Triiodothyronine [extracellular]
   Genes: Slc22a30

1767. Organic anion transporter 5 Utilized transport
   3,3',5'-Triiodothyronine [extracellular] + 81.243 prot_Q8VCA0 [cytoplasm] -> 3,3',5'-Triiodothyronine [cytoplasm]
   Genes: Slc22a19

1768. Organic anion transporter 5 Utilized transport (reversible)
   3,3',5'-Triiodothyronine [cytoplasm] + 11.7256 prot_Q8BWE8 [cytoplasm] -> 3,3',5'-Triiodothyronine [extracellular]
   Genes: Slc22a28

1769. Organic anion transporter 5 Utilized transport
   3,3',5'-Triiodothyronine [extracellular] + 31.0101 prot_Q8VDE6 [cytoplasm] -> 3,3',5'-Triiodothyronine [cytoplasm]
   Genes: Slc22a26

1770. Organic anion transporter 5 Utilized transport
   3,3',5'-Triiodothyronine [extracellular] + 30.1951 prot_A0JNU1 [cytoplasm] -> 3,3',5'-Triiodothyronine [cytoplasm]
   Genes: Slc22a29

1771. Organic anion transporter 5 Utilized transport
   3,3',5'-Triiodothyronine [extracellular] + 25.9987 prot_Q810T7 [cytoplasm] -> 3,3',5'-Triiodothyronine [cytoplasm]
   Genes: Slc22a30

1772. Organic anion transporter 5 Utilized transport
   3,3',5'-Triiodothyronine [extracellular] + 11.7256 prot_Q8BWE8 [cytoplasm] -> 3,3',5'-Triiodothyronine [cytoplasm]
   Genes: Slc22a28

1773. Resistance-Nodulation-Cell Division (RND) TCDB:2.A.60.1.14 (reversible)
   Reduced Glutathione [extracellular] + Bicarbonate [extracellular] + Prostaglandin E2 [cytoplasm] + 4.25662 prot_Q99K89 [cytoplasm] -> Reduced Glutathione [cytoplasm] + Bicarbonate [cytoplasm] + Prostaglandin E2 [extracellular]
   Genes: Slco1a5

1774. Resistance-Nodulation-Cell Division (RND) TCDB:2.A.60.1.14
   Tauroursodeoxycholate [extracellular] + Reduced Glutathione [cytoplasm] + Bicarbonate [cytoplasm] + 4.25662 prot_Q99K89 [cytoplasm] -> Tauroursodeoxycholate [cytoplasm] + Reduced Glutathione [extracellular] + Bicarbonate [extracellular]
   Genes: Slco1a5

1775. Resistance-Nodulation-Cell Division (RND) TCDB:2.A.60.1.5 (reversible)
   Reduced Glutathione [extracellular] + Bicarbonate [extracellular] + Leukotriene C4 [cytoplasm] + 0.0119495 prot_Q8BZU3 [cytoplasm] -> Reduced Glutathione [cytoplasm] + Bicarbonate [cytoplasm] + Leukotriene C4 [extracellular]
   Genes: Slco2b1

1776. Resistance-Nodulation-Cell Division (RND) TCDB:2.A.60.1.14
   Glycoursodeoxycholate [extracellular] + Reduced Glutathione [cytoplasm] + Bicarbonate [cytoplasm] + 4.25662 prot_Q99K89 [cytoplasm] -> Glycoursodeoxycholate [cytoplasm] + Reduced Glutathione [extracellular] + Bicarbonate [extracellular]
   Genes: Slco1a5

1777. Resistance-Nodulation-Cell Division (RND) TCDB:2.A.60.1.5 (reversible)
   Bis(Beta-Glucosyluronate)Bilirubin [cytoplasm] + Reduced Glutathione [extracellular] + Bicarbonate [extracellular] + 0.0224124 prot_Q8BZU3 [cytoplasm] -> Bis(Beta-Glucosyluronate)Bilirubin [extracellular] + Reduced Glutathione [cytoplasm] + Bicarbonate [cytoplasm]
   Genes: Slco2b1

1778. Resistance-Nodulation-Cell Division (RND) TCDB:2.A.60.1.5
   1-(S-Glutathionyl)-2,4-Dinitrobenzene [cytoplasm] + Bis(Beta-Glucosyluronate)Bilirubin [extracellular] + Bicarbonate [cytoplasm] + 0.0090418 prot_Q8BZU3 [cytoplasm] -> 1-(S-Glutathionyl)-2,4-Dinitrobenzene [extracellular] + Bis(Beta-Glucosyluronate)Bilirubin [cytoplasm] + Bicarbonate [extracellular]
   Genes: Slco2b1

1779. Bilirubin beta-diglucuronide transport MDR
   ATP [cytoplasm] + Bis(Beta-Glucosyluronate)Bilirubin [cytoplasm] + H2O [cytoplasm] + 0.227368 prot_Q9JL42 [cytoplasm] -> ADP [cytoplasm] + Bis(Beta-Glucosyluronate)Bilirubin [extracellular] + H+ [cytoplasm] + Orthophosphate [cytoplasm]
   Genes: Abcc2

1780. Resistance-Nodulation-Cell Division (RND) TCDB:2.A.60.1.5
   S-Glutathionyl-Ethacrynic-Acid [cytoplasm] + Bis(Beta-Glucosyluronate)Bilirubin [extracellular] + Bicarbonate [cytoplasm] + 0.0224124 prot_Q8BZU3 [cytoplasm] -> S-Glutathionyl-Ethacrynic-Acid [extracellular] + Bis(Beta-Glucosyluronate)Bilirubin [cytoplasm] + Bicarbonate [extracellular]
   Genes: Slco2b1

1781. Bilirubin beta-diglucuronide transport MDR
   ATP [cytoplasm] + Bis(Beta-Glucosyluronate)Bilirubin [cytoplasm] + H2O [cytoplasm] + 0.161367 prot_Q9CVX4 [cytoplasm] -> ADP [cytoplasm] + Bis(Beta-Glucosyluronate)Bilirubin [extracellular] + H+ [cytoplasm] + Orthophosphate [cytoplasm]
   Genes: Abcc3

1782. Organic anion transporter 5 Utilized transport
   Bis(Beta-Glucosyluronate)Bilirubin [extracellular] + 1.21652 prot_Q76M72 [cytoplasm] -> Bis(Beta-Glucosyluronate)Bilirubin [cytoplasm]
   Genes: Slc22a27

1783. Organic anion transporter 5 Utilized transport (reversible)
   Bis(Beta-Glucosyluronate)Bilirubin [cytoplasm] + 1.21652 prot_Q76M72 [cytoplasm] -> Bis(Beta-Glucosyluronate)Bilirubin [extracellular]
   Genes: Slc22a27

1784. Organic anion transporter 5 Utilized transport
   Bis(Beta-Glucosyluronate)Bilirubin [extracellular] + 2.15567 prot_Q8VCA0 [cytoplasm] -> Bis(Beta-Glucosyluronate)Bilirubin [cytoplasm]
   Genes: Slc22a19

1785. Organic anion transporter 5 Utilized transport (reversible)
   Bis(Beta-Glucosyluronate)Bilirubin [cytoplasm] + 2.15567 prot_Q8VCA0 [cytoplasm] -> Bis(Beta-Glucosyluronate)Bilirubin [extracellular]
   Genes: Slc22a19

1786. Organic anion transporter 5 Utilized transport
   Bis(Beta-Glucosyluronate)Bilirubin [extracellular] + 3.21226 prot_Q8VDE6 [cytoplasm] -> Bis(Beta-Glucosyluronate)Bilirubin [cytoplasm]
   Genes: Slc22a26

1787. Organic anion transporter 5 Utilized transport (reversible)
   Bis(Beta-Glucosyluronate)Bilirubin [cytoplasm] + 3.21226 prot_Q8VDE6 [cytoplasm] -> Bis(Beta-Glucosyluronate)Bilirubin [extracellular]
   Genes: Slc22a26

1788. Organic anion transporter 5 Utilized transport
   Bis(Beta-Glucosyluronate)Bilirubin [extracellular] + 0.617167 prot_A0JNU1 [cytoplasm] -> Bis(Beta-Glucosyluronate)Bilirubin [cytoplasm]
   Genes: Slc22a29

1789. Organic anion transporter 5 Utilized transport (reversible)
   Bis(Beta-Glucosyluronate)Bilirubin [cytoplasm] + 0.617167 prot_A0JNU1 [cytoplasm] -> Bis(Beta-Glucosyluronate)Bilirubin [extracellular]
   Genes: Slc22a29

1790. Organic anion transporter 5 Utilized transport
   Bis(Beta-Glucosyluronate)Bilirubin [extracellular] + 0.968302 prot_Q810T7 [cytoplasm] -> Bis(Beta-Glucosyluronate)Bilirubin [cytoplasm]
   Genes: Slc22a30

1791. Organic anion transporter 5 Utilized transport (reversible)
   Bis(Beta-Glucosyluronate)Bilirubin [cytoplasm] + 0.968302 prot_Q810T7 [cytoplasm] -> Bis(Beta-Glucosyluronate)Bilirubin [extracellular]
   Genes: Slc22a30

1792. Organic anion transporter 5 Utilized transport
   Bis(Beta-Glucosyluronate)Bilirubin [extracellular] + 0.609188 prot_Q8BWE8 [cytoplasm] -> Bis(Beta-Glucosyluronate)Bilirubin [cytoplasm]
   Genes: Slc22a28

1793. Organic anion transporter 5 Utilized transport (reversible)
   Bis(Beta-Glucosyluronate)Bilirubin [cytoplasm] + 0.609188 prot_Q8BWE8 [cytoplasm] -> Bis(Beta-Glucosyluronate)Bilirubin [extracellular]
   Genes: Slc22a28

1794. Resistance-Nodulation-Cell Division (RND) TCDB:2.A.60.1.5 (reversible)
   9S,11,15S-Trihydroxy-Thromboxa-5Z,13E-Dien-1-Oic Acid [cytoplasm] + Reduced Glutathione [extracellular] + Bicarbonate [extracellular] + 0.025957 prot_Q8BZU3 [cytoplasm] -> 9S,11,15S-Trihydroxy-Thromboxa-5Z,13E-Dien-1-Oic Acid [extracellular] + Reduced Glutathione [cytoplasm] + Bicarbonate [cytoplasm]
   Genes: Slco2b1

Subsystem: Transport, extracellular